Propanoate metabolism - Streptococcus iniae YSFST01-82
KEGG pathway siz00640
Organism: Streptococcus iniae YSFST01-82 (Prokaryotes > Bacteria > Bacilli > Streptococcus)
Derived from the reference map by orthology, which does not show that the pathway is active here.
Class: Metabolism > Carbohydrate metabolism

Reactions
  Propanoyl phosphate <=> Propanoyl-CoA. Propanoyl-CoA + Orthophosphate <=> Propanoyl phosphate + CoA (R00921, EC 2.3.1.8). Catalysed by phosphate acetyltransferase: eutD (SI82_05205); putative phosphotransacetylase: SI82_01405.
  2-Oxobutanoate <=> Propanoyl-CoA. 2-Oxobutanoate + CoA <=> Propanoyl-CoA + Formate (R06987, EC 2.3.1.54). Catalysed by formate C-acetyltransferase: SI82_08715.
  Enzyme N6-(dihydrolipoyl)lysine => Enzyme N6-(lipoyl)lysine. Enzyme N6-(dihydrolipoyl)lysine + NAD+ <=> Enzyme N6-(lipoyl)lysine + NADH + H+ (R07618, EC 1.8.1.4). Catalysed by dihydrolipoyl dehydrogenase: SI82_04025.
  Propanoate <=> Propanoyl phosphate. ATP + Propanoate <=> ADP + Propanoyl phosphate (R01353, EC 2.7.2.1). Catalysed by acetate kinase: SI82_00875.
  Acetyl-CoA => Malonyl-CoA. ATP + Acetyl-CoA + HCO3- <=> ADP + Orthophosphate + Malonyl-CoA (R00742, EC 6.4.1.2). Catalysed by acetyl-CoA carboxylase, biotin carboxylase subunit: SI82_08285; acetyl-CoA carboxylase carboxyl transferase subunit alpha: SI82_08275; acetyl-CoA carboxylase carboxyl transferase subunit beta: SI82_08280; acetyl-CoA carboxylase biotin carboxyl carrier protein: SI82_08295.
  2-Hydroxybutanoic acid <=> 2-Oxobutanoate. 2-Hydroxybutanoic acid + NAD+ <=> 2-Oxobutanoate + NADH + H+ (R01000, EC 1.1.1.27). Catalysed by L-lactate dehydrogenase: SI82_05080, SI82_05745.
